One subsystem of Model Exported from COBRA Toolbox (davinsaviro/21soilGEMs), a genome-scale metabolic model of an organism or community that the file does not name: 9 reactions and 8 genes.

reaction | equation | compartment | EC | gene rule | PMID
testosterone:NAD+ 17-oxidoreductase | NAD+ + Testosterone ⇌ NADH + H+ + Androstenedione | cytoplasm | - | Cau_ji_chr_0119 | -
testosterone:NADP+ 17-oxidoreductase | NADP+ + Testosterone ⇌ NADPH + H+ + Androstenedione | cytoplasm | - | Cau_ji_chr_0119 | -
3-hydroxy-9,10-secoandrosta-1,3,5(10)-triene-9,17-dione,FMNH2:oxygen oxidoreductase | Oxygen + Reduced FMN + 3-Hydroxy-9,10-secoandrosta-1,3,5(10)-triene-9,17-dione ⇌ H2O + FMN + 3,4-Dihydroxy-9,10-secoandrosta-1,3,5(10)-triene-9,17-dione | cytoplasm | - | Cau_ji_chr_3110 or Cau_ji_chr_2760 | -
4,5:9,10-diseco-3-hydroxy-5,9,17-trioxoandrosta-1(10),2-diene-4-oate hydrolase ( (2Z,4Z)-2-hydroxyhexa-2,4-dienoate-forming) | H2O + 3-Hydroxy-5,9,17-trioxo-4,5:9,10-disecoandrosta-1(10),2-dien-4-oate ⇌ 3-[(3aS,4S,7aS)-7a-Methyl-1,5-dioxo-octahydro-1H-inden-4-yl]propanoate + (2Z,4Z)-2-Hydroxyhexa-2,4-dienoate | cytoplasm | - | Cau_ji_chr_0686 | -
3-[(3aS,4S,7aS)-7a-methyl-1,5-dioxo-octahydro-1H-inden-4-yl]propanoate:CoA ligase (AMP-forming) | ATP + CoA + 3-[(3aS,4S,7aS)-7a-Methyl-1,5-dioxo-octahydro-1H-inden-4-yl]propanoate ⇌ Diphosphate + AMP + 3-[(3aS,4S,7aS)-7a-Methyl-1,5-dioxo-octahydro-1H-inden-4-yl]propanoyl-CoA | cytoplasm | - | Cau_ji_chr_3392 or Cau_ji_chr_2590 | -
epiandrosterone:NAD+ oxidoreductase | NAD+ + Epiandrosterone ⇌ NADH + H+ + 5alpha-Androstane-3,17-dione | cytoplasm | - | Cau_ji_chr_0119 | -
dehydroepiandrosterone:NAD+ oxidoreductase | NAD+ + Dehydroepiandrosterone ⇌ NADH + H+ + 5-Androstene-3,17-dione | cytoplasm | - | Cau_ji_chr_0119 | -
cholest-4-en-3-one,[reduced ferredoxin]:oxygen oxidoreductase [(25S)-3-oxocholest-4-en-26-oate forming] | 3 Oxygen + 6 H+ + 6 Reduced ferredoxin + Cholest-4-en-3-one ⇌ 4 H2O + 6 Oxidized ferredoxin + Delta4-Dafachronic acid | cytoplasm | - | Cau_ji_chr_4243 or Cau_ji_chr_0427 | -
cholest-4-en-3-one,reduced-2Fe-2S]-ferredoxin:oxygen oxidoreductase [(25R)-3-oxocholest-4-en-26-oate forming] | 3 Oxygen + Cholest-4-en-3-one + 6 Reduced [2Fe-2S] ferredoxin ⇌ 4 H2O + (25R)-3-Oxocholest-4-en-26-oate + 6 Oxidized [2Fe-2S] ferredoxin | cytoplasm | - | Cau_ji_chr_4243 or Cau_ji_chr_0427 | -

Genes: Cau_ji_chr_0119, Cau_ji_chr_3110, Cau_ji_chr_2760, Cau_ji_chr_0686, Cau_ji_chr_3392, Cau_ji_chr_2590, Cau_ji_chr_4243, Cau_ji_chr_0427

Subsystem: Steroid degradation